AGORA2 Helicobacter pylori Rif2: genome-scale metabolic model of Helicobacter pylori Rif2 (version 2.01)
AGORA2 reconstructs the metabolism of human-associated microbes: drafts from KBase/ModelSEED refined with the DEMETER pipeline (Heinken et al. 2023, PMID 36658342).

The model has 1255 reactions, 1305 metabolites and 604 genes. Metabolites by compartment: cytoplasm 1089, extracellular 108, periplasm 108.
Reactions are grouped by the subsystem they have in other AGORA2 strains.

Subsystems (reactions, genes):
- Transport, periplasmatic: 206, 0
- Glycerophospholipid metabolism: 141, 33
- Exchange/demand reaction: 122, 104
- Fatty acid synthesis: 100, 6
- Nucleotide interconversion: 53, 28
- Cell wall biosynthesis: 35, 25
- Lipopolysaccharide biosynthesis: 31, 22
- Arginine and proline metabolism: 26, 35
- Folate metabolism: 26, 22
- Glycolysis/gluconeogenesis: 19, 18
- Ubiquinone and other terpenoid-quinone biosynthesis: 19, 8
- Xenobiotics metabolism: 19, 11
- Peptide metabolism: 18, 3
- Methionine and cysteine metabolism: 16, 15
- Pentose phosphate pathway: 16, 13
- Lysine metabolism: 15, 19
- Citric acid cycle: 14, 12
- Terpenoid backbone biosynthesis: 14, 9
- Tryptophan metabolism: 13, 20
- Glycine, serine, alanine, and threonine metabolism: 13, 12
- NAD metabolism: 13, 11
- Flavonoid, isoflavonoid, and polyphenol metabolism: 13, 9
- Purine catabolism: 12, 11
- Miscellaneous: 12, 21
- Valine, leucine, and isoleucine metabolism: 11, 7
- CoA synthesis: 11, 10
- Purine synthesis: 11, 7
- Vitamin B2 metabolism: 11, 13
- Phenylalanine metabolism: 11, 13
- Vitamin B6 metabolism: 10, 9
- Vitamin B12 metabolism: 10, 1
- Fatty acid oxidation: 9, 9
- Alanine and aspartate metabolism: 9, 9
- Pyrimidine synthesis: 9, 12
- Glutathione metabolism: 8, 7
- Pyruvate metabolism: 8, 16
- Biotin metabolism: 8, 8
- Heme synthesis: 8, 8
- Fructose and mannose metabolism: 8, 11
- Pyrimidine catabolism: 7, 6
- Tyrosine metabolism: 7, 8
- Aminosugar metabolism: 7, 9
- Respiration: 7, 7
- Thiamine metabolism: 7, 13
- Propanoate metabolism: 6, 11
- Glutamate metabolism: 6, 7
- Pentose and glucuronate interconversions: 5, 6
- Urea cycle: 5, 7
- Phenylpropanoid biosynthesis: 4, 2
- Cholesterol metabolism: 4, 3
- O-glycan degradation: 4, 1
- Vitamin A metabolism: 4, 6
- Unassigned: 4, 3
- Beta-alanine metabolism: 3, 4
- Nucleotide sugar metabolism: 3, 2
- N-glycan degradation: 3, 3
- Galactose metabolism: 3, 6
- Tetrahydrobiopterin metabolism: 3, 3
- Methane metabolism: 3, 2
- Sulfur metabolism: 3, 7
- Inositol phosphate metabolism: 3, 4
- ROS detoxification: 3, 7
- Zeatin biosynthesis: 2, 2
- Nucleotide salvage pathway: 2, 3
- Atrazine degradation: 2, 2
- Squalene and cholesterol synthesis: 2, 3
- Bile acid metabolism: 2, 0
- tRNA Charging: 2, 3
- Glyoxylate and dicarboxylate metabolism: 2, 1
- Selenoamino acid metabolism: 2, 2
- Histidine metabolism: 2, 4
- Taurine and hypotaurine metabolism: 2, 4
- Limonene and pinene degradation: 2, 2
- Ascorbate and aldarate metabolism: 1, 2
- Benzoate degradation: 1, 1
- Butanoate metabolism: 1, 1
- Carbon fixation pathways in prokaryotes: 1, 2
- Plant polysaccharide degradation: 1, 1
- Aminobenzoate degradation: 1, 2
- Transport, extracellular: 1, 0
- C5-branched dibasic acid metabolism: 1, 2
- Drug metabolism: 1, 0
- Geraniol degradation: 1, 2
- Sphingolipid metabolism: 1, 1
- Histone phosphorylation: 1, 2
- Nicotine degradation: 1, 1
- Naphthalene degradation: 1, 1
- Cyanoamino acid metabolism: 1, 2
- Oxidative phosphorylation: 1, 2
- Starch and sucrose metabolism: 1, 1
- Isoquinoline alkaloid biosynthesis: 1, 1
- Others: 1, 1
- Bile acid synthesis: 1, 1
- Reactions with no subsystem: 1, 0